. (ModelSEED/MicrobiomeNotebooks): Reactions with no subsystem (part 2 of 2)
Organism: Butyricimonas virosa DSM 23226
273 reactions and 194 genes.

reaction | equation | compartment | EC | gene rule | PMID
10-methyl-trans-undec-2-enoyl-ACP:NAD+ oxidoreductase (A-specific) | NADH + H+ + 10-methyl-trans-undec-2-enoyl-ACP -> NAD + 10-methyl-undecanoyl-ACP | cytosol | 1.3.1.0 | DKBBKL_17165 | -
6-methyl-trans-hept-2-enoyl-ACP:NAD+ oxidoreductase (A-specific) | NADH + H+ + 6-methyl-trans-hept-2-enoyl-ACP -> NAD + 6-methyl-heptanoyl-ACP | cytosol | 1.3.1.0 | DKBBKL_17165 | -
stearoyl-lipoteichoic acid synthesis (n=24), linked, unsubstituted | 24 CDPglycerol + Diglucosyl-1,2 distearoylglycerol <-> 24 CMP + 24 H+ + Stearoyllipoteichoic acid (n=24), linked, unsubstituted | cytosol | 2.7.8.12 | DKBBKL_01670 or DKBBKL_01710 | -
stearoyl-lipoteichoic acid synthesis (n=24), linked, N-acetylglucosamine substituted | 24 UDP-N-acetylglucosamine + Stearoyllipoteichoic acid (n=24), linked, unsubstituted <-> 24 UDP + Stearoyllipoteichoic acid (n=24), linked, N-acetyl-D-glucosamine | cytosol | 2.7.8.- | DKBBKL_19755 or DKBBKL_19920 | -
guanylate kinase (GMP:dATP) | H+ + dATP + GMP <-> GDP + dADP | cytosol | - | DKBBKL_07035 | -
3-hydroxyacyl-[acyl-carrier-protein] dehydratase (n-C12:1) | (R)-3-hydroxy-cis-dodec-5-enoyl-[acyl-carrier protein] <-> H2O + trans-3-cis-5-dodecenoyl-[acyl-carrier protein] | cytosol | 4.2.1.61 | DKBBKL_09125 | -
CDP-diacylglycerol synthetase (n-C18:0) | CTP + 1,2-dioctadecanoyl-sn-glycerol 3-phosphate -> PPi + H+ + CDP-1,2-dioctadecanoylglycerol | cytosol | 2.7.7.41 | DKBBKL_14135 | -
murein D,D-carboxypeptidase (murein5p4p) (periplasm) | H2O + two linked disacharide pentapeptide and tetrapeptide murein units (uncrosslinked, middle of chain) <-> D-Alanine + two linked disacharide tetrapeptide murein units (uncrosslinked, middle of chain) | cytosol | 3.4.16.4 | DKBBKL_14900 | -
UDP-N-acetylmuramoyl-L-alanyl-D-gamma-glutamyl-meso-2,6-diaminopimelate-D-alanine L,D-carboxypeptidase | H2O + UDP-N-acetylmuramoyl-L-alanyl-D-gamma-glutamyl-meso-2,6-diaminopimelate-D-alanine <-> D-Alanine + UDP-N-acetylmuramoyl-L-alanyl-D-gamma-glutamyl-meso-2-6-diaminopimelate | cytosol | - | DKBBKL_01970 | -
D-alanine-poly(phosphoribitol) ligase | 45 ATP + 45 D-Alanine + Prenol-45n teichoic acid -> 45 PPi + 45 AMP + 90 H+ + Prenol-45n teichoic acid-alanine substituted | cytosol | 6.1.1.13 | DKBBKL_03895 | -
murein D,D-carboxypeptidase (murein5px4p) (periplasm) | H2O + two disacharide linked murein units, pentapeptide crosslinked tetrapeptide (A2pm->D-ala) (middle of chain) <-> D-Alanine + two disacharide linked murein units, tetrapeptide corsslinked tetrapeptide (A2pm->D-ala) (middle of chain) | cytosol | 3.4.16.4 | DKBBKL_14900 | -
murein D,D-endopeptidase (murein4px4p) (periplasm) | H2O + two disacharide linked murein units, tetrapeptide corsslinked tetrapeptide (A2pm->D-ala) (middle of chain) <-> two linked disacharide tetrapeptide murein units (uncrosslinked, middle of chain) | cytosol | - | DKBBKL_14900 | -
CDP-diacylglycerol synthetase (n-C12:0) | CTP + 1,2-didodecanoyl-sn-glycerol 3-phosphate -> PPi + H+ + CDP-1,2-didodecanoylglycerol | cytosol | 2.7.7.41 | DKBBKL_14135 | -
7-methyl-3-oxo-octanoyl-ACP:NADP+ oxidoreductase | NADPH + H+ + 7-methyl-3-oxo-octanoyl-ACP <-> NADP + 7-methyl-3-hydroxy-octanoyl-ACP | cytosol | 1.1.1.0 | DKBBKL_16305 | -
7-methyl-3-hydroxy-octanoyl-ACP hydro-lyase | 7-methyl-3-hydroxy-octanoyl-ACP <-> H2O + 7-methyl-trans-oct-2-enoyl-ACP | cytosol | 4.2.1.0 | DKBBKL_09125 | -
7-methyl-trans-oct-2-enoyl-ACP:NAD+ oxidoreductase (A-specific) | NADH + H+ + 7-methyl-trans-oct-2-enoyl-ACP -> NAD + 7-methyl-octanoyl-ACP | cytosol | 1.3.1.0 | DKBBKL_17165 | -
aldehyde dehydrogenase (aminoacetaldehyde, NAD) | H2O + NAD + Aminoacetaldehyde -> NADH + Glycine + 2 H+ | cytosol | - | DKBBKL_14360 | -
aminopeptidase | H2O + Ala-Leu -> L-Alanine + L-Leucine | cytosol | 3.4.13.18 | DKBBKL_08385 or DKBBKL_12855 or DKBBKL_07175 | -
isotetradecanoyl-lipoteichoic acid synthesis (n=24), linked, unsubstituted | 24 CDPglycerol + Diglucosyl-1,2 diisotetradecanoylglycerol <-> 24 CMP + 24 H+ + Isotetradecanoyllipoteichoic acid (n=24), linked, unsubstituted | cytosol | 2.7.8.12 | DKBBKL_01670 or DKBBKL_01710 | -
isotetradecanoyl-lipoteichoic acid synthesis (n=24), linked, N-acetylglucosamine substituted | 24 UDP-N-acetylglucosamine + Isotetradecanoyllipoteichoic acid (n=24), linked, unsubstituted <-> 24 UDP + Isotetradecanoyllipoteichoic acid (n=24), linked, N-acetyl-D-glucosamine | cytosol | 2.7.8.- | DKBBKL_19755 or DKBBKL_19920 | -
FACOAL170(anteiso) | ATP + CoA + fa12 -> PPi + AMP + fa12coa | cytosol | 6.2.1.3 | DKBBKL_09215 or DKBBKL_13115 or DKBBKL_13125 or DKBBKL_19850 | -
14-methyl-3-oxo-pentadecanoyl-ACP:NADP+ oxidoreductase | NADPH + H+ + 14-methyl-3-oxo-pentadecanoyl-ACP <-> NADP + 14-methyl-3-hydroxy-pentadecanoyl-ACP | cytosol | 1.1.1.0 | DKBBKL_16305 | -
dTDP-6-deoxy-L-mannose:NADP+ 4-oxidoreductase | NADP + GDP-L-rhamnose <-> NADPH + H+ + GDP-4-oxo-L-rhamnose | cytosol | 1.1.1.133 | DKBBKL_19690 | -
6-methyl-3-oxo-octanoyl-ACP:NADP+ oxidoreductase | NADPH + H+ + 6-methyl-3-oxo-octanoyl-ACP <-> NADP + 6-methyl-3-hydroxy-octanoyl-ACP | cytosol | 1.1.1.0 | DKBBKL_16305 | -
aldehyde dehydrogenase (glyoxylate, NAD) | H2O + NAD + Glyoxalate <-> NADH + 2 H+ + Oxalate | cytosol | - | DKBBKL_14360 | -
CDP-diacylglycerol synthetase (n-C16:1) | CTP + 1,2-dihexadec-9-enoyl-sn-glycerol 3-phosphate -> PPi + H+ + CDP-1,2-dihexadec-9-enoylglycerol | cytosol | 2.7.7.41 | DKBBKL_14135 | -
anteisopentadecanoyl-phosphatidate cytidylyltransferase | CTP + 1,2-dianteisopentadecanoyl-sn-glycerol 3-phosphate -> PPi + H+ + CDP-1,2-dianteisopentadecanoylglycerol | cytosol | 2.7.7.41 | DKBBKL_14135 | -
N-Acetyl-D-glucosamine(anhydrous)N-Acetylmuramyl-tripeptide amidase | H2O + N-Acetyl-D-glucosamine(anhydrous)N-Acetylmuramyl-tripeptide <-> L-alanine-D-glutamate-meso-2,6-diaminoheptanedioate + N-Acetyl-D-glucosamine(anhydrous)N-Acetylmuramic acid | cytosol | - | DKBBKL_00560 or DKBBKL_03305 or DKBBKL_06730 or DKBBKL_06955 or DKBBKL_09475 or DKBBKL_11865 or DKBBKL_12665 or DKBBKL_15790 or DKBBKL_20005 | -
anhydrous-N-Acetylmuramyl-tripeptide amidase | H2O + 1,6-anhydrous-N-Acetylmuramyl-tripeptide <-> L-alanine-D-glutamate-meso-2,6-diaminoheptanedioate + 1,6-anhydrous-N-Acetylmuramate | cytosol | - | DKBBKL_00560 or DKBBKL_03305 or DKBBKL_06730 or DKBBKL_06955 or DKBBKL_09475 or DKBBKL_11865 or DKBBKL_12665 or DKBBKL_15790 or DKBBKL_20005 | -
anhydrous-N-Acetylmuramyl-tetrapeptide amidase | H2O + 1,6-anhydrous-N-Acetylmuramyl-tetrapeptide <-> L-alanine-D-glutamate-meso-2,6-diaminoheptanedioate-D-alanine + 1,6-anhydrous-N-Acetylmuramate | cytosol | - | DKBBKL_00560 or DKBBKL_03305 or DKBBKL_06730 or DKBBKL_06955 or DKBBKL_09475 or DKBBKL_11865 or DKBBKL_12665 or DKBBKL_15790 or DKBBKL_20005 | -
N-Acetyl-D-glucosamine(anhydrous)N-Acetylmuramyl-tetrapeptide amidase | H2O + N-Acetyl-D-glucosamine(anhydrous)N-Acetylmuramyl-tetrapeptide <-> L-alanine-D-glutamate-meso-2,6-diaminoheptanedioate-D-alanine + N-Acetyl-D-glucosamine(anhydrous)N-Acetylmuramic acid | cytosol | - | DKBBKL_00560 or DKBBKL_03305 or DKBBKL_06730 or DKBBKL_06955 or DKBBKL_09475 or DKBBKL_11865 or DKBBKL_12665 or DKBBKL_15790 or DKBBKL_20005 | -
12-methyl-3-oxo-tetra-decanoyl-ACP:NADP+ oxidoreductase | NADPH + H+ + 12-methyl-3-oxo-tetra-decanoyl-ACP <-> NADP + 12-methyl-3-hydroxy-tetra-decanoyl-ACP | cytosol | 1.1.1.0 | DKBBKL_16305 | -
Lysophospholipase L2 (2-acylglycerophosphoglycerol, n-C14:1) | H2O + 2-Acyl-sn-glycero-3-phosphoglycerol tetradec-7-enoyl -> H+ + Glycerophosphoglycerol + tetradecenoate | cytosol | 3.1.1.5 | DKBBKL_13830 | -
14-methyl-3-oxo-hexa-decanoyl-ACP:NADP+ oxidoreductase | NADPH + H+ + 14-methyl-3-oxo-hexa-decanoyl-ACP <-> NADP + 14-methyl-3-hydroxy-hexa-decanoyl-ACP | cytosol | 1.1.1.0 | DKBBKL_16305 | -
14-methyl-3-hydroxy-hexa-decanoyl-ACP hydro-lyase | 14-methyl-3-hydroxy-hexa-decanoyl-ACP <-> H2O + 14-methyl-trans-hexa-dec-2-enoyl-ACP | cytosol | 4.2.1.0 | DKBBKL_09125 | -
14-methyl-trans-hexa-dec-2-enoyl-ACP:NAD+ oxidoreductase (A-specific) | NADH + H+ + 14-methyl-trans-hexa-dec-2-enoyl-ACP -> NAD + 14-methyl-hexa-decanoyl-ACP | cytosol | 1.3.1.0 | DKBBKL_17165 | -
Adenosine 3',5'-bisphosphate 3'-phosphohydrolase | H2O + Adenosine 3-5-bisphosphate -> Phosphate + AMP | cytosol | 3.1.3.7 | DKBBKL_17035 | -
NADH:hydrogen-peroxide oxidoreductase | NADH + H2O2 + H+ -> 2 H2O + NAD | cytosol | 1.11.1.1 | DKBBKL_09930 and DKBBKL_09935 and DKBBKL_09930 | -
11-methyl-3-oxo-dodecanoyl-ACP:NADP+ oxidoreductase | NADPH + H+ + 11-methyl-3-oxo-dodecanoyl-ACP <-> NADP + 11-methyl-3-hydroxy-dodecanoyl-ACP | cytosol | 1.1.1.0 | DKBBKL_16305 | -
11-methyl-3-hydroxy-dodecanoyl-ACP hydro-lyase | 11-methyl-3-hydroxy-dodecanoyl-ACP <-> H2O + 11-methyl-trans-dodec-2-enoyl-ACP | cytosol | 4.2.1.0 | DKBBKL_09125 | -
11-methyl-trans-dodec-2-enoyl-ACP:NAD+ oxidoreductase (A-specific) | NADH + H+ + 11-methyl-trans-dodec-2-enoyl-ACP -> NAD + 11-methyl-dodecanoyl-ACP | cytosol | 1.3.1.0 | DKBBKL_17165 | -
15-methyl-3-oxo-hexa-decanoyl-ACP:NADP+ oxidoreductase | NADPH + H+ + 15-methyl-3-oxo-hexa-decanoyl-ACP <-> NADP + 15-methyl-3-hydroxy-hexa-decanoyl-ACP | cytosol | 1.1.1.0 | DKBBKL_16305 | -
15-methyl-3-hydroxy-hexa-decanoyl-ACP hydro-lyase | 15-methyl-3-hydroxy-hexa-decanoyl-ACP <-> H2O + 15-methyl-trans-hexa-dec-2-enoyl-ACP | cytosol | 4.2.1.0 | DKBBKL_09125 | -
15-methyl-trans-hexa-dec-2-enoyl-ACP:NAD+ oxidoreductase (A-specific) | NADH + H+ + 15-methyl-trans-hexa-dec-2-enoyl-ACP -> NAD + 15-methyl-hexa-decanoyl-ACP | cytosol | 1.3.1.0 | DKBBKL_17165 | -
ATP:D-fructose 6-phosphotransferase | ATP + D-Fructose -> ADP + H+ + D-fructose-6-phosphate | cytosol | 2.7.1.1, 2.7.1.4 | DKBBKL_00415 | -
D-mannose-6-phosphate aldose-ketose-isomerase | D-mannose-6-phosphate <-> D-fructose-6-phosphate | cytosol | 5.3.1.8 | DKBBKL_10490 or DKBBKL_10490 | -
D-glucose-6-phosphate aldose-ketose-isomerase | D-glucose-6-phosphate <-> D-fructose-6-phosphate | cytosol | 5.3.1.9 | DKBBKL_15410 | -
anteisoheptadecanoyl-phosphatidate cytidylyltransferase | CTP + 1,2-dianteisoheptadecanoyl-sn-glycerol 3-phosphate -> PPi + H+ + CDP-1,2-dianteisoheptadecanoylglycerol | cytosol | 2.7.7.41 | DKBBKL_14135 | -
3-hydroxyacyl-[acyl-carrier-protein] dehydratase (n-C18:0) | R-3-Hydroxyoctadecanoyl-acyl-carrierprotein- <-> H2O + trans-octadec-2-enoyl-[acyl-carrier protein] | cytosol | 4.2.1.61 | DKBBKL_09125 | -
enoyl-[acyl-carrier-protein] reductase (NADH) (n-C18:0) | NADH + H+ + trans-octadec-2-enoyl-[acyl-carrier protein] <-> NAD + Octadecanoyl-ACP | cytosol | 1.3.1.9 | DKBBKL_17165 | -
teichuronic acid (n=45), unlinked, GalNAc-GlcA repeated | 45 UDPglucuronate + 45 UDP-N-acetyl-D-galactosamine <-> 45 UDP + 45 UMP + teichuronic acid (GlcA + GalNac, 45 repeating unit) | cytosol | - | DKBBKL_19610 | -
3-Oxooctodecanoyl-ACP:malonyl-[acyl-carrier-protein] C-acyltransferase (decarboxylating) | hexadecanoyl-acp + Malonyl-acyl-carrierprotein- -> CO2 + ACP + 3-Oxooctodecanoyl-ACP | cytosol | 2.3.1.0 | DKBBKL_05245 | -
3-Hydroxyoctodecanoyl-ACP:NADP+ oxidoreductase | NADPH + H+ + 3-Oxooctodecanoyl-ACP <-> NADP + 3-Hydroxyoctodecanoyl-ACP | cytosol | 1.1.1.0 | DKBBKL_16305 or DKBBKL_16305 | -
trans-Octodec-2-enoyl-ACP hydro-lyase | 3-Hydroxyoctodecanoyl-ACP <-> H2O + trans-Octodec-2-enoyl-ACP | cytosol | 4.2.1.0 | DKBBKL_09125 | -
trans-Octodec-2-enoyl-ACP:NAD+ oxidoreductase (A-specific) | NADH + H+ + trans-Octodec-2-enoyl-ACP -> NAD + Octodecanoyl-ACP | cytosol | 1.3.1.0 | DKBBKL_17165 | -
anteisopentadecanoyl-lipoteichoic acid synthesis (n=24), linked, unsubstituted | 24 CDPglycerol + Diglucosyl-1,2 dianteisopentadecanoylglycerol <-> 24 CMP + 24 H+ + Anteisopentadecanoyllipoteichoic acid (n=24), linked, unsubstituted | cytosol | 2.7.8.12 | DKBBKL_01670 or DKBBKL_01710 | -
anteisopentadecanoyl-lipoteichoic acid synthesis (n=24), linked, N-acetylglucosamine substituted | 24 UDP-N-acetylglucosamine + Anteisopentadecanoyllipoteichoic acid (n=24), linked, unsubstituted <-> 24 UDP + Anteisopentadecanoyllipoteichoic acid (n=24), linked, N-acetyl-D-glucosamine | cytosol | 2.7.8.- | DKBBKL_19755 or DKBBKL_19920 | -
9-methyl-3-oxo-decanoyl-ACP:NADP+ oxidoreductase | NADPH + H+ + 9-methyl-3-oxo-decanoyl-ACP <-> NADP + 9-methyl-3-hydroxy-decanoyl-ACP | cytosol | 1.1.1.0 | DKBBKL_16305 | -
anteisoheptadecanoyl-lipoteichoic acid synthesis (n=24), linked, unsubstituted | 24 CDPglycerol + Diglucosyl-1,2 dianteisoheptadecanoylglycerol <-> 24 CMP + 24 H+ + Anteisoheptadecanoyllipoteichoic acid (n=24), linked, unsubstituted | cytosol | 2.7.8.12 | DKBBKL_01670 or DKBBKL_01710 | -
DNA synthesis | 0.516638 dATP + 0.516638 dCTP + 0.516638 dGTP + 0.516638 TTP -> DNA + 2.06655 PPi | cytosol | - | DKBBKL_19135 and DKBBKL_04085 and DKBBKL_07275 and (DKBBKL_05205 or DKBBKL_17160) and DKBBKL_11875 and (DKBBKL_00490 or DKBBKL_07485 or DKBBKL_17820 or DKBBKL_17905) and DKBBKL_12215 and DKBBKL_12260 and DKBBKL_15380 and (DKBBKL_07075 or DKBBKL_07615 or DKBBKL_07875 or DKBBKL_17765) and DKBBKL_16800 and DKBBKL_07075 and DKBBKL_17190 | -
Lysophospholipase L2 (2-acylglycerophosphoethanolamine, n-C14:1) | H2O + 2-Acyl-sn-glycero-3-phosphoethanolamine tetradec-7-enoyl -> H+ + Glycerophosphoethanolamine + tetradecenoate | cytosol | 3.1.1.5 | DKBBKL_13830 | -
FACOAL140(ISO) | ATP + CoA + fa1 -> PPi + AMP + fa1coa | cytosol | 6.2.1.3 | DKBBKL_09215 or DKBBKL_13115 or DKBBKL_13125 or DKBBKL_19850 | -
CDP-diacylglycerol synthetase (n-C18:1) | CTP + 1,2-dioctadec-11-enoyl-sn-glycerol 3-phosphate -> PPi + H+ + CDP-1,2-dioctadec-11-enoylglycerol | cytosol | 2.7.7.41 | DKBBKL_14135 | -
CDP-diacylglycerol synthetase (n-C16:0) | CTP + 1,2-dihexadecanoyl-sn-glycerol 3-phosphate -> PPi + H+ + CDP-1,2-dihexadecanoylglycerol | cytosol | 2.7.7.41 | DKBBKL_14135 | -
9-methyl-trans-dec-2-enoyl-ACP:NAD+ oxidoreductase (A-specific) | NADH + H+ + 9-methyl-trans-dec-2-enoyl-ACP -> NAD + 9-methyl-decanoyl-ACP | cytosol | 1.3.1.0 | DKBBKL_17165 | -
4-methyl-trans-pent-2-enoyl-ACP:NAD+ oxidoreductase (A-specific) | NADH + H+ + 4-methyl-trans-pent-2-enoyl-ACP -> NAD + 4-methyl-pentanoyl-ACP | cytosol | 1.3.1.0 | DKBBKL_17165 | -
12-methyl-trans-tridec-2-enoyl-ACP:NAD+ oxidoreductase (A-specific) | NADH + H+ + 12-methyl-trans-tridec-2-enoyl-ACP -> NAD + 12-methyl-tridecanoyl-ACP | cytosol | 1.3.1.0 | DKBBKL_17165 | -
FACOAL170(ISO) | ATP + CoA + fa11 -> PPi + AMP + fa11coa | cytosol | 6.2.1.3 | DKBBKL_09215 or DKBBKL_13115 or DKBBKL_13125 or DKBBKL_19850 | -
isopentadecanoyl-lipoteichoic acid synthesis (n=24), linked, unsubstituted | 24 CDPglycerol + Diglucosyl-1,2 diisopentadecanoylglycerol <-> 24 CMP + 24 H+ + Isopentadecanoyllipoteichoic acid (n=24), linked, unsubstituted | cytosol | 2.7.8.12 | DKBBKL_01670 or DKBBKL_01710 | -
isopentadecanoyl-lipoteichoic acid synthesis (n=24), linked, N-acetylglucosamine substituted | 24 UDP-N-acetylglucosamine + Isopentadecanoyllipoteichoic acid (n=24), linked, unsubstituted <-> 24 UDP + Isopentadecanoyllipoteichoic acid (n=24), linked, N-acetyl-D-glucosamine | cytosol | 2.7.8.- | DKBBKL_19755 or DKBBKL_19920 | -
Lysophospholipase L1 (2-acylglycerophosphoethanolamine, n-C18:0) (periplasm) | H2O + H+ + L-2-Lysophosphatidylethanolamine -> Glycerophosphoethanolamine + ocdca | cytosol | 3.1.1.5 | DKBBKL_13830 | -
FACOAL150(ISO) | ATP + CoA + fa3 -> PPi + AMP + fa3coa | cytosol | 6.2.1.3 | DKBBKL_09215 or DKBBKL_13115 or DKBBKL_13125 or DKBBKL_19850 | -
isopentadecanoyl-phosphatidate cytidylyltransferase | CTP + 1,2-diisopentadecanoyl-sn-glycerol 3-phosphate -> PPi + H+ + CDP-1,2-diisopentadecanoylglycerol | cytosol | 2.7.7.41 | DKBBKL_14135 | -
Dihydrolipoamide:NAD+ oxidoreductase | NAD + Dihydrolipoamide <-> NADH + H+ + Lipoamide | cytosol | 1.8.1.4 | DKBBKL_10445 | -
Lysophospholipase L2 (2-acylglycerophosphotidate, n-C14:1) | H2O + 2-tetradec-7-enoyl-sn-glycerol 3-phosphate -> 2 H+ + Glycerol-3-phosphate + tetradecenoate | cytosol | 3.1.1.5 | DKBBKL_13830 | -
murein D,D-endopeptidase (murein4px4px4p) (periplasm) | H2O + three disacharide linked murein units (tetrapeptide crosslinked tetrapeptide (A2pm->D-ala) & tetrapeptide corsslinked tetrapeptide (A2pm->D-ala)) (middle of chain) <-> three disacharide linked murein units (tetrapeptide crosslinked tetrapeptide (A2pm->D-ala), one uncrosslinked tetrapaptide) (middle of chain) | cytosol | - | DKBBKL_14900 | -
6-methyl-3-oxo-heptanoyl-ACP:NADP+ oxidoreductase | NADPH + H+ + 6-methyl-3-oxo-heptanoyl-ACP <-> NADP + 6-methyl-3-hydroxy-heptanoyl-ACP | cytosol | 1.1.1.0 | DKBBKL_16305 | -
8-methyl-trans-non-2-enoyl-ACP:NAD+ oxidoreductase (A-specific) | NADH + H+ + 8-methyl-trans-non-2-enoyl-ACP -> NAD + 8-methyl-nonanoyl-ACP | cytosol | 1.3.1.0 | DKBBKL_17165 | -
myristoyl-lipoteichoic acid synthesis (n=24), linked, unsubstituted | 24 CDPglycerol + Diglucosyl-1,2 dimyristoylglycerol <-> 24 CMP + 24 H+ + Myristoyllipoteichoic acid (n=24), linked, unsubstituted | cytosol | 2.7.8.12 | DKBBKL_01670 or DKBBKL_01710 | -
myristoyl-lipoteichoic acid synthesis (n=24), linked, N-acetylglucosamine substituted | 24 UDP-N-acetylglucosamine + Myristoyllipoteichoic acid (n=24), linked, unsubstituted <-> 24 UDP + Myristoyllipoteichoic acid (n=24), linked, N-acetyl-D-glucosamine | cytosol | 2.7.8.- | DKBBKL_19755 or DKBBKL_19920 | -
Undecaprenyl-diphospho-N-acetylmuramoyl-(N-acetylglucosamine)- | ATP + NH3 + Undecaprenyl-diphospho-N-acetylmuramoyl--N-acetylglucosamine-L-ala-D-glu-meso-2-6-diaminopimeloyl-D-ala-D-ala -> ADP + Phosphate + H+ + Undecaprenyl-diphospho-N-acetylmuramoyl-(N-acetylglucosamine)-L-alanyl-D-glutaminyl-meso-2,6-diaminopimeloyl-D-alanyl-D-alanine | cytosol | 6.3.1.2 | DKBBKL_18855 | -
1,4-alpha-glucan-branching enzyme | Phosphate + Glycogen <-> Glucose-1-phosphate + glycogen(n-1) | cytosol | - | DKBBKL_13555 | -
Maltodextrin phosphorylase (maltopentaose) | Phosphate + Maltopentaose <-> Glucose-1-phosphate + Maltotetraose | cytosol | - | DKBBKL_13555 | -
Maltodextrin phosphorylase (maltohexaose) | Phosphate + Maltohexaose <-> Glucose-1-phosphate + Maltopentaose | cytosol | - | DKBBKL_13555 | -
Peptidoglycan subunit synthesis | Undecaprenyl-diphospho-N-acetylmuramoyl--N-acetylglucosamine-L-ala-D-glu-meso-2-6-diaminopimeloyl-D-ala-D-ala + Peptidoglycan polymer (n-1 subunits) <-> Bactoprenyl diphosphate + Peptidoglycan polymer (n subunits) | cytosol | - | DKBBKL_17325 or DKBBKL_18685 | -
CDP-glycerol:poly(glycerophosphate) glycerophosphotransferase | 45 CDPglycerol + N-Acetyl-beta-D-mannosaminyl-1,4-N-acetyl-D- glucosaminyldiphosphoundecaprenol <-> 45 CMP + 45 H+ + Prenol-45n teichoic acid | cytosol | 2.7.8.12 | (DKBBKL_01670 or DKBBKL_01710) and DKBBKL_01695 | -
mRNA synthesis | 0.400316 CTP + 0.645033 GTP + 0.432248 UTP + 0.524271 ATP -> mRNA + 2.00187 PPi | cytosol | - | (DKBBKL_00250 or DKBBKL_13595) and DKBBKL_08415 and DKBBKL_13695 and DKBBKL_09110 and DKBBKL_05930 and DKBBKL_01075 and DKBBKL_05250 and (DKBBKL_02805 or DKBBKL_02810) | -
3-hydroxyacyl-[acyl-carrier-protein] dehydratase (n-C14:1) | (R)-3-hydroxy-cis-myristol-7-eoyl-[acyl-carrier protein] <-> H2O + trans-3-cis-7-myristoleoyl-[acyl-carrier protein] | cytosol | 4.2.1.61 | DKBBKL_09125 | -
8-methyl-3-oxo-decanoyl-ACP:NADP+ oxidoreductase | NADPH + H+ + 8-methyl-3-oxo-decanoyl-ACP <-> NADP + 8-methyl-3-hydroxy-decanoyl-ACP | cytosol | 1.1.1.0 | DKBBKL_16305 | -
palmitoyl-lipoteichoic acid synthesis (n=24), linked, unsubstituted | 24 CDPglycerol + Diglucosyl-1,2 dipalmitoylglycerol <-> 24 CMP + 24 H+ + Palmitoyllipoteichoic acid (n=24), linked, unsubstituted | cytosol | 2.7.8.12 | DKBBKL_01670 or DKBBKL_01710 | -
palmitoyl-lipoteichoic acid synthesis (n=24), linked, N-acetylglucosamine substituted | 24 UDP-N-acetylglucosamine + Palmitoyllipoteichoic acid (n=24), linked, unsubstituted <-> 24 UDP + Palmitoyllipoteichoic acid (n=24), linked, N-acetyl-D-glucosamine | cytosol | 2.7.8.- | DKBBKL_19755 or DKBBKL_19920 | -
Acetamide amidohydrolase | H2O + Acetamide -> NH3 + Acetate | cytosol | 3.5.1.4 | DKBBKL_18060 | -
4-methyl-3-oxo-hexanoyl-ACP:NADP+ oxidoreductase | NADPH + H+ + 4-methyl-3-oxo-hexanoyl-ACP <-> NADP + 4-methyl-3-hydroxy-hexanoyl-ACP | cytosol | 1.1.1.0 | DKBBKL_16305 | -
4-methyl-3-hydroxy-hexanoyl-ACP hydro-lyase | 4-methyl-3-hydroxy-hexanoyl-ACP <-> H2O + 4-methyl-trans-hex-2-enoyl-ACP | cytosol | 4.2.1.0 | DKBBKL_09125 | -
4-methyl-trans-hex-2-enoyl-ACP:NAD+ oxidoreductase (A-specific) | NADH + H+ + 4-methyl-trans-hex-2-enoyl-ACP -> NAD + 4-methyl-hexanoyl-ACP | cytosol | 1.3.1.0 | DKBBKL_17165 | -
protein-dithiol:NADP+ oxidoreductase | NADP + Protein dithiol <-> NADPH + H+ + Protein disulfide | cytosol | 1.8.1.8 | DKBBKL_00470 or DKBBKL_09100 | -
Cystathionine L-homocysteine-lyase (deaminating) | H2O + Cystathionine -> NH3 + Pyruvate + Homocysteine | cytosol | 4.4.1.8 | DKBBKL_05305 | -
UTP:pyruvate 2-O-phosphotransferase | Pyruvate + UTP -> UDP + Phosphoenolpyruvate + H+ | cytosol | 2.7.1.40 | DKBBKL_19465 | -
CTP:pyruvate 2-O-phosphotransferase | Pyruvate + CTP -> Phosphoenolpyruvate + H+ + CDP | cytosol | 2.7.1.40 | DKBBKL_19465 | -
2-Acetolactate pyruvate-lyase (carboxylating) | Pyruvate + 2-Hydroxyethyl-ThPP -> ALCTT + TPP | cytosol | 2.2.1.6 | - | -
4-amino-2-methyl-5-phosphomethylpyrimidine synthetase | H2O + NAD + AIR <-> NADH + 2 Formate + 4 H+ + 4-Amino-5-phosphomethyl-2-methylpyrimidine | cytosol | - | DKBBKL_15440 | -
Cobalt-precorrin-2 C(20)-methyltransferase | S-Adenosyl-L-methionine + 2 H+ + Cobalt-precorrin 2 <-> S-Adenosyl-homocysteine + Cobalt-precorrin 3 | cytosol | 2.1.1.151 | DKBBKL_03985 | -
isoheptadecanoyl-phosphatidate cytidylyltransferase | CTP + 1,2-diisoheptadecanoyl-sn-glycerol 3-phosphate -> PPi + H+ + CDP-1,2-diisoheptadecanoylglycerol | cytosol | 2.7.7.41 | DKBBKL_14135 | -
10-methyl-3-oxo-dodecanoyl-ACP:NADP+ oxidoreductase | NADPH + H+ + 10-methyl-3-oxo-dodecanoyl-ACP <-> NADP + 10-methyl-3-hydroxy-dodecanoyl-ACP | cytosol | 1.1.1.0 | DKBBKL_16305 | -
10-methyl-3-hydroxy-dodecanoyl-ACP hydro-lyase | 10-methyl-3-hydroxy-dodecanoyl-ACP <-> H2O + 10-methyl-trans-dodec-2-enoyl-ACP | cytosol | 4.2.1.0 | DKBBKL_09125 | -
10-methyl-trans-dodec-2-enoyl-ACP:NAD+ oxidoreductase (A-specific) | NADH + H+ + 10-methyl-trans-dodec-2-enoyl-ACP -> NAD + 10-methyl-dodecanoyl-ACP | cytosol | 1.3.1.0 | DKBBKL_17165 | -
CDP-diacylglycerol synthetase (n-C14:0) | CTP + 1,2-ditetradecanoyl-sn-glycerol 3-phosphate -> PPi + H+ + CDP-1,2-ditetradecanoylglycerol | cytosol | 2.7.7.41 | DKBBKL_14135 | -
12-methyl-3-oxo-tridecanoyl-ACP:NADP+ oxidoreductase | NADPH + H+ + 12-methyl-3-oxo-tridecanoyl-ACP <-> NADP + 12-methyl-3-hydroxy-tridecanoyl-ACP | cytosol | 1.1.1.0 | DKBBKL_16305 | -
Nucleoside triphosphate pyrophosphorylase (dttp) | H2O + TTP -> PPi + 2 H+ + dTMP | cytosol | 3.6.1.- | DKBBKL_13335 | -
4-(phosphonooxy)threonine:NAD oxidoreductase | NAD + 4-(Phosphonooxy)-threonine -> NADH + CO2 + 3-Amino-2-oxopropyl phosphate | cytosol | 1.1.1.262 | DKBBKL_20050 | -
[c0] | 2 ATP + Reduced-Flavoproteins + 2 Cbi(II) <-> 3 H+ + 2 Triphosphate + 2 Adenosyl cobinamide + Oxidized-Flavoproteins | cytosol | 2.5.1.17 | DKBBKL_02365 or DKBBKL_03865 or DKBBKL_03865 | -
adenylate kinase (Inorganic triphosphate) | AMP + Triphosphate <-> ADP + PPi | cytosol | - | DKBBKL_17315 | -
trans,trans,cis-geranylgeranyl-diphosphate:isopentenyl-diphosphategeranylgeranylcistransferase | Isopentenyldiphosphate + trans,trans,cis-Geranylgeranyl diphosphate -> PPi + H+ + ditrans,dicis-Pentaprenyl diphosphate | cytosol | 2.5.1.-, 2.5.1.31 | DKBBKL_11690 | -
ditrans,dicis-pentaprenyl-diphosphate:isopentenyl-diphosphatepentaprenylcistransferase | Isopentenyldiphosphate + ditrans,dicis-Pentaprenyl diphosphate -> PPi + H+ + ditrans,tricis-Hexaprenyl diphosphate | cytosol | 2.5.1.-, 2.5.1.31 | DKBBKL_11690 | -
ditrans,tricis-hexaprenyl-diphosphate:isopentenyl-diphosphatehexaprenylcistransferase | Isopentenyldiphosphate + ditrans,tricis-Hexaprenyl diphosphate -> PPi + H+ + ditrans,tetracis-Heptaprenyl diphosphate | cytosol | 2.5.1.-, 2.5.1.31 | DKBBKL_11690 | -
ditrans,tetracis-heptaprenyl-diphosphate:isopentenyl-diphosphateheptaprenylcistransferase | Isopentenyldiphosphate + ditrans,tetracis-Heptaprenyl diphosphate -> PPi + H+ + ditrans,pentacis-Octaprenyl diphosphate | cytosol | 2.5.1.-, 2.5.1.31 | DKBBKL_11690 | -
ditrans,pentacis-octaprenyl-diphosphate:isopentenyl-diphosphateoctaprenylcistransferase | Isopentenyldiphosphate + ditrans,pentacis-Octaprenyl diphosphate -> PPi + H+ + ditrans,hexacis-Nonaprenyl diphosphate | cytosol | 2.5.1.-, 2.5.1.31 | DKBBKL_11690 | -
ditrans,hexacis-nonaprenyl-diphosphate:isopentenyl-diphosphatenonaprenylcistransferase | Isopentenyldiphosphate + ditrans,hexacis-Nonaprenyl diphosphate -> PPi + H+ + all trans Decaprenyl diphosphate | cytosol | 2.5.1.-, 2.5.1.31 | DKBBKL_11690 | -
di-trans,poly-cis-decaprenyl-diphosphate:isopentenyl-diphosphate undecaprenylcistransferase | Isopentenyldiphosphate + all trans Decaprenyl diphosphate -> PPi + H+ + Bactoprenyl diphosphate | cytosol | 2.5.1.-, 2.5.1.31 | DKBBKL_11690 | -
sul00008_c | L-Lactate + DsrC-disulfide-form -> DsrC-L-Cysteine + Pyruvate | cytosol | - | DKBBKL_19200 and DKBBKL_19205 | -
rxn04132 | H2O + 5-Hydroxyisourate -> CO2 + H+ + (R)-Allantoin | cytosol | - | - | -
ATP aminohydrolase | H2O + ATP + H+ -> NH3 + ITP | cytosol | 3.5.4.18 | - | -
rxn04133 | H2O + 5-Hydroxyisourate -> CO2 + H+ + Allantoin | cytosol | - | - | -
RXN-13329 | NH3 + Glyoxalate -> H2O + Iminoglycine | cytosol | - | - | -
enterobactin Fe(III) binding (spontaneous) | Enterobactin + fe3 <-> Fe-enterochlin | extracellular | - | - | -
Branched-chain acyl-CoA dehydrogenase | FADH2 + Tiglyl-CoA -> 2-Methylbutyryl-CoA + FAD + H+ | cytosol | 1.3.99.12 | - | -
2C-methyl-D-erythritol 2,4 cyclodiphosphate dehydratase | NADH + H+ + 2-C-methyl-D-erythritol2-4-cyclodiphosphate -> H2O + NAD + 1-Hydroxy-2-methyl-2-butenyl 4-diphosphate | cytosol | - | - | -
NCAIR synthetase and NCAIR mutase | ATP + H2CO3 + AIR -> ADP + Phosphate + H+ + 5'-Phosphoribosyl-4-carboxy-5-aminoimidazole | cytosol | - | - | -
sulfoethylcysteine synthase | NADH + H+ + 2-(sulfomethyl)thiazolidine-4-carboxylic acid -> NAD + sulfoethylcysteine | cytosol | - | - | -
7,8-didemethyl-8-hydroxy-5-deazariboflavin synthetase | H2O + 2 NADP + p-hydroxyphenylpyruvate + 4--1-D-Ribitylamino-5-aminouracil -> 7,8-didemethyl-8-hydroxy-5-deazariboflavin + 2 NADPH + NH3 + 2 H+ + Oxalate | cytosol | - | - | -
alpha-ketosubmerate:CoA ligase | Glycerate + Pimeloyl-CoA -> 2-oxooctanedioic acid + H2O + Acetyl-CoA | cytosol | - | - | -
Acetyl-CoA:carbon-dioxide ligase (ADP-forming) | Acetyl-CoA + Carboxybiotin-carboxyl-carrier protein -> Malonyl-CoA + Holo-[carboxylase] | cytosol | 6.4.1.2 | DKBBKL_10890 and DKBBKL_10890 | -
alpha-ketosubmerate decarboxylase | H+ + 2-oxooctanedioic acid -> CO2 + 7-oxoheptanoic acid | cytosol | - | - | -
2-phospho-L-lactate synthase | GTP + L-Lactate -> GDP + H+ + 2-phospho-L-lactate | cytosol | - | - | -
LPPG synthetase | 2-phospho-L-lactate + GTP -> lactyl-(2)-diphospho-(5')-guanosine + PPi | cytosol | - | - | -
Thiosulfate:ferricytochrome-c oxidoreductase | 2 H+ + 2 Cytochrome c2+ + Tetrathionate -> 2 Cytochrome c3+ + 2 H2S2O3 | cytosol | 1.8.2.2 | - | -
3-(indol-3-yl)pyruvate:ferredoxin oxidoreductase (decarboxylating,CoA-indole-acetylating) | CoA + Indolepyruvate + Oxidizedferredoxin <-> CO2 + S-2-(Indol-3-yl)acetyl-CoA + Reducedferredoxin | cytosol | 1.2.7.8 | DKBBKL_01145 and DKBBKL_01140 | -
hydrogen:ferredoxin oxidoreductase | 2 H+ + 2 Reducedferredoxin <-> 2 Oxidizedferredoxin + H2 | cytosol | 1.12.7.2, 1.12.99.- | DKBBKL_19570 | -